# Tyrosine metabolism - Geobacillus sp. GHH01
KEGG pathway ggh00350
Organism: Geobacillus sp. GHH01 (Prokaryotes > Bacteria > Bacilli > Geobacillus)
Projected from a reference pathway through KEGG orthologs, so not all of it need apply to this organism.
Class: Metabolism > Amino acid metabolism

Homoprotocatechuate degradation, homoprotocatechuate => 2-oxohept-3-enedioate (module M00533, complete in this genome):
Step 1: 3,4-Dihydroxyphenylacetate <=> 2-Hydroxy-5-carboxymethylmuconate semialdehyde. 3,4-Dihydroxyphenylacetate + Oxygen <=> 2-Hydroxy-5-carboxymethylmuconate semialdehyde (R03303, EC 1.13.11.15). Catalysed by 3,4-dihydroxyphenylacetate 2,3-dioxygenase: GHH_c14870.
Step 2: 2-Hydroxy-5-carboxymethylmuconate semialdehyde <=> 5-Carboxymethyl-2-hydroxymuconate. 2-Hydroxy-5-carboxymethylmuconate semialdehyde + NAD+ + H2O <=> 5-Carboxymethyl-2-hydroxymuconate + NADH + H+ (R04418, EC 1.2.1.60). Catalysed by 5-carboxymethyl-2-hydroxymuconic-semialdehyde dehydrogenase: hpcC (GHH_c31020).
Step 3: 5-Carboxymethyl-2-hydroxymuconate <=> 5-Carboxy-2-oxohept-3-enedioate (R04379, EC 5.3.3.10). Catalysed by 5-carboxymethyl-2-hydroxymuconate isomerase: hpcD (GHH_c31030).
Step 4: 5-Carboxy-2-oxohept-3-enedioate => 2-Hydroxyhepta-2,4-dienedioate. 5-Carboxy-2-oxohept-3-enedioate <=> 2-Hydroxyhepta-2,4-dienedioate + CO2 (R04380, EC 4.1.1.68). Catalysed by 5-oxopent-3-ene-1,2,5-tricarboxylate decarboxylase / 2-hydroxyhepta-2,4-diene-1,7-dioate isomerase: hpaG1 (GHH_c31040), hpaG2 (GHH_c31050).
Step 5: 2-Hydroxyhepta-2,4-dienedioate <=> 2-Oxohept-3-enedioate. 2-Oxohept-3-enedioate <=> 2-Hydroxyhepta-2,4-dienedioate (R04134, EC 5.3.3.-). Catalysed by 5-oxopent-3-ene-1,2,5-tricarboxylate decarboxylase / 2-hydroxyhepta-2,4-diene-1,7-dioate isomerase: hpaG1, hpaG2.

Further reactions:
L-Tyrosine <=> 3-(4-Hydroxyphenyl)pyruvate. L-Tyrosine + 2-Oxoglutarate <=> 3-(4-Hydroxyphenyl)pyruvate + L-Glutamate (R00734, EC 2.6.1.1, 2.6.1.9). Catalysed by aspartate aminotransferase: aspB (GHH_c22620); histidinol-phosphate aminotransferase: hisC (GHH_c22870).
L-Tyrosine => 3-(4-Hydroxyphenyl)pyruvate. L-Tyrosine + H2O + Oxygen <=> 3-(4-Hydroxyphenyl)pyruvate + Ammonia + Hydrogen peroxide (R00729, EC 1.4.3.2). Catalysed by L-amino-acid oxidase: yobN (GHH_c03180).
2,5-Dihydroxybenzoate => Maleylpyruvate. 2,5-Dihydroxybenzoate + Oxygen <=> Maleylpyruvate (R02656, EC 1.13.11.4). Catalysed by gentisate 1,2-dioxygenase: GHH_c14720, GHH_c15010.
4-Hydroxyphenylacetate => 3,4-Dihydroxyphenylacetate. 4-Hydroxyphenylacetate + Oxygen + NADH + H+ <=> 3,4-Dihydroxyphenylacetate + NAD+ + H2O (R02698, EC 1.14.14.9). Catalysed by 4-hydroxyphenylacetate 3-monooxygenase: yoaI (GHH_c22230), hpaB (GHH_c31080).
L-Tyrosine <=> 3-(4-Hydroxyphenyl)pyruvate. L-Tyrosine + H2O + NAD+ <=> 3-(4-Hydroxyphenyl)pyruvate + Ammonia + NADH + H+ (R09830, EC 1.4.1.20). Catalysed by phenylalanine dehydrogenase: pdh (GHH_c20750).
3-Hydroxyphenylacetate => 3,4-Dihydroxyphenylacetate. 3-Hydroxyphenylacetate + Oxygen + NADH + H+ <=> 3,4-Dihydroxyphenylacetate + NAD+ + H2O (R03299, EC 1.14.14.9). Catalysed by 4-hydroxyphenylacetate 3-monooxygenase: yoaI, hpaB.
3,4-Dihydroxyphenylethyleneglycol <=> 3,4-Dihydroxymandelaldehyde. 3,4-Dihydroxyphenylethyleneglycol + NAD+ <=> 3,4-Dihydroxymandelaldehyde + NADH + H+ (R04880, EC 1.1.1.1). Catalysed by S-(hydroxymethyl)glutathione dehydrogenase / alcohol dehydrogenase: GHH_c28510.

Modules complete in this genome:
Homoprotocatechuate degradation, homoprotocatechuate => 2-oxohept-3-enedioate (M00533)
